Valine, leucine, and isoleucine metabolism in an organism or community that the file does not name
Subsystem of GCF_019130895.1 (pascalaldo/bigg_models_data), a genome-scale metabolic model of an organism or community that the file does not name. It holds 17 reactions and 15 genes.
The model file names no subsystems; reactions are grouped by the subsystem or pathway that their identifiers have in BiGG, VMH, KEGG or MetaCyc, so a group may be only a fragment of its pathway.

reaction | equation | compartment | EC | gene rule | PMID
DHAD1: Dihydroxy-acid dehydratase (2,3-dihydroxy-3-methylbutanoate) | (R)-2,3-Dihydroxy-3-methylbutanoate => 3-Methyl-2-oxobutanoate + H2O | cytosol | 4.2.1.9 | CLOINNGCF_019130895_05705 | -
IPPS: 2-isopropylmalate synthase | 3-Methyl-2-oxobutanoate + Acetyl-CoA + H2O => 3-Carboxy-3-hydroxy-4-methylpentanoate + Coenzyme A + H+ | cytosol | 2.3.3.13 | CLOINNGCF_019130895_09365 | -
IPPMIb: 2-isopropylmalate hydratase | 2-Isopropylmaleate + H2O <=> 3-Carboxy-3-hydroxy-4-methylpentanoate | cytosol | 4.2.1.33 | CLOINNGCF_019130895_09355 and CLOINNGCF_019130895_09360 | -
VALTA: Valine transaminase | 2-Oxoglutarate + L-Valine <=> 3-Methyl-2-oxobutanoate + L-Glutamate | cytosol | 2.6.1.42, 2.6.1.6 | CLOINNGCF_019130895_15080 | -
VPAMTr: Valine-pyruvate aminotransferase | 3-Methyl-2-oxobutanoate + L-Alanine <=> Pyruvate + L-Valine | cytosol | 2.6.1.66 | CLOINNGCF_019130895_05765 | -
ACHBS: 2-aceto-2-hydroxybutanoate synthase | 2-Oxobutanoate + H+ + Pyruvate => (S)-2-Aceto-2-hydroxybutanoate + CO2 | cytosol | 2.2.1.6 | CLOINNGCF_019130895_05690 or CLOINNGCF_019130895_23695 or CLOINNGCF_019130895_23700 or (CLOINNGCF_019130895_05690 and CLOINNGCF_019130895_23695) or (CLOINNGCF_019130895_23695 and CLOINNGCF_019130895_23700) | -
KARA2: Ketol-acid reductoisomerase (2-Acetolactate) | (S)-2-Aceto-2-hydroxybutanoate + H+ + Nicotinamide adenine dinucleotide phosphate - reduced <=> (R)-2,3-Dihydroxy-3-methylpentanoate + Nicotinamide adenine dinucleotide phosphate | cytosol | 1.1.1.86 | CLOINNGCF_019130895_05700 | -
DHAD2: Dihydroxy-acid dehydratase (2,3-dihydroxy-3-methylpentanoate) | (R)-2,3-Dihydroxy-3-methylpentanoate => (S)-3-Methyl-2-oxopentanoate + H2O | cytosol | 4.2.1.9 | CLOINNGCF_019130895_05705 | -
ILETA: Isoleucine transaminase | 2-Oxoglutarate + L-Isoleucine <=> (S)-3-Methyl-2-oxopentanoate + L-Glutamate | cytosol | 2.6.1.42 | CLOINNGCF_019130895_15080 | -
LEUTA: Leucine transaminase | 2-Oxoglutarate + L-Leucine <=> 4-Methyl-2-oxopentanoate + L-Glutamate | cytosol | 2.6.1.42, 2.6.1.6, 2.6.1.67 | CLOINNGCF_019130895_15080 | -
ACLS: Acetolactate synthase | H+ + 2 Pyruvate => (S)-2-Acetolactate + CO2 | cytosol | 2.2.1.6 | CLOINNGCF_019130895_05690 or CLOINNGCF_019130895_23695 or CLOINNGCF_019130895_23700 or (CLOINNGCF_019130895_23695 and CLOINNGCF_019130895_23700) | -
KARA1: Ketol-acid reductoisomerase (2,3-dihydroxy-3-methylbutanoate) | (R)-2,3-Dihydroxy-3-methylbutanoate + Nicotinamide adenine dinucleotide phosphate <=> (S)-2-Acetolactate + H+ + Nicotinamide adenine dinucleotide phosphate - reduced | cytosol | 1.1.1.383, 1.1.1.86 | CLOINNGCF_019130895_05700 | -
IPMD: 3-isopropylmalate dehydrogenase | 3-Carboxy-2-hydroxy-4-methylpentanoate + Nicotinamide adenine dinucleotide => 3-Carboxy-4-methyl-2-oxopentanoate + H+ + Nicotinamide adenine dinucleotide - reduced | cytosol | 1.1.1.85 | CLOINNGCF_019130895_08600 or CLOINNGCF_019130895_09350 | -
OMCDC: 2-Oxo-4-methyl-3-carboxypentanoate decarboxylation | 3-Carboxy-4-methyl-2-oxopentanoate + H+ => 4-Methyl-2-oxopentanoate + CO2 | cytosol | 1.1.1.85 | CLOINNGCF_019130895_08600 or CLOINNGCF_019130895_09350 (can also be spontaneous) | -
IPPMIa: 3-isopropylmalate dehydratase | 3-Carboxy-2-hydroxy-4-methylpentanoate <=> 2-Isopropylmaleate + H2O | cytosol | 4.2.1.33 | CLOINNGCF_019130895_09355 and CLOINNGCF_019130895_09360 | -
MB2CFO | Flavin adenine dinucleotide oxidized + 2-methylbutanoyl-CoA => Trans-2-Methylbut-2-enoyl-CoA + Flavin adenine dinucleotide reduced + 4 H+ | cytosol | - | CLOINNGCF_019130895_13235 | -
THRD_L: L-threonine deaminase | L-Threonine => 2-Oxobutanoate + Ammonium | cytosol | 4.3.1.19 | CLOINNGCF_019130895_05685 or CLOINNGCF_019130895_08880 | -

Genes: CLOINNGCF_019130895_05690, CLOINNGCF_019130895_23695, CLOINNGCF_019130895_23700, CLOINNGCF_019130895_05705, CLOINNGCF_019130895_15080, CLOINNGCF_019130895_08600, CLOINNGCF_019130895_09350, CLOINNGCF_019130895_09355, CLOINNGCF_019130895_09360, CLOINNGCF_019130895_09365, CLOINNGCF_019130895_05700, CLOINNGCF_019130895_13235, CLOINNGCF_019130895_05685, CLOINNGCF_019130895_08880, CLOINNGCF_019130895_05765